One subsystem of SRR9274663.asm1 (Gibbons-Lab/2021_microbiome_course_data), a genome-scale metabolic model of an organism or community that the file does not name: 8 reactions and 6 genes.
The model file names no subsystems; reactions are grouped by the subsystem or pathway that their identifiers have in BiGG, VMH, KEGG or MetaCyc, so a group may be only a fragment of its pathway.

1. A6PAG
   ATP + D-Galactose => ADP + D-Galactose 6-phosphate + H+  (cytosol)
   Genes: k141_129_26

2. A6PAG2
   ATP + Beta D-Galactose => ADP + D-Galactose 6-phosphate + H+  (cytosol)
   Genes: k141_129_26

3. CD6P
   CTP + D-Fructose 6-phosphate => CDP + D-Fructose 1,6-bisphosphate + H+  (cytosol)
   Genes: k141_33_258

4. D Fructose 1 phosphate D glyceraldehyde 3 phosphate lyase, EC 4.1.2.13
   D-Fructose 1-phosphate <=> Dihydroxyacetone phosphate + D-Glyceraldehyde  (cytosol)
   Genes: k141_15_32

5. ID6P
   D-Fructose 6-phosphate + ITP => D-Fructose 1,6-bisphosphate + H+ + IDP  (cytosol)
   Genes: k141_33_258

6. Mannose 1 phosphate guanylyltransferase, EC 2.7.7.13
   GTP + H+ + D-Mannose 1-phosphate => GDP-D-mannose + Diphosphate  (cytosol)
   Genes: k141_56_51 or k141_91_54

7. D sorbitol dehydrogenase  D fructose producing, EC 1.1.1.14, 1.1.1.15
   NAD+ + D-Sorbitol => D-Fructose + H+ + NADH  (cytosol)
   Genes: k141_33_1

8. UTP:D-fructose-6-phosphate 1-phosphotransferase EC:2.7.1.11
   D-Fructose 6-phosphate + UTP => D-Fructose 1,6-bisphosphate + H+ + UDP  (cytosol)
   Genes: k141_33_258

Subsystem: Fructose and mannose metabolism